phosphinothricin tripeptide biosynthesis in an organism or community that the file does not name
Subsystem of Generated by homology with MetaCyc database (JunGeng/Microbiota-D3), a genome-scale metabolic model of an organism or community that the file does not name. It holds 3 reactions and 2 genes.

1. N-acetylphophinothricin tripeptide acetyl hydrolase (RXN-10840)
   N-acetylphosphinothricin tripeptide + H2O => acetate + bialaphos  (system)
   Genes: WP_003505148.1
   Evidence: PMID 15574905

2. carboxyphosphonoenolpyruvate phosphonomutase (RXN-10827), EC 2.7.8.23
   1-carboxyvinyl carboxyphosphonate => carboxyphosphinopyruvate  (system)
   Genes: WP_003498209.1
   Evidence: PMID 1330557

3. carboxyphosphinopyruvate decarboxylase (RXN-10828), EC 2.7.8.23
   carboxyphosphinopyruvate + H+ => 3-(hydroxyphosphinoyl)pyruvate + CO2  (system)
   Genes: WP_003498209.1
   Evidence: PMID 1330557